SRR22360841_bin.2 (ParkinsonLab/Chicken_microbiome): ethanol degradation I
Organism: an organism or community that the file does not name
17 reactions and 2 genes.

1. Ethanol:NAD+ oxidoreductase (rxn00543_c0), EC 1.1.1.1
   NAD + Ethanol ⇌ H+ + NADH + Acetaldehyde  (cytosol)
   Genes: k141_9955_6_1184

2. Glycerol:NAD+ oxidoreductase (rxn00763_c0), EC 1.1.1.1
   NAD + Glycerol ⇌ H+ + NADH + D-Glyceraldehyde  (cytosol)
   Genes: k141_6732_899_123 or k141_9955_6_1184

3. Retinol:NAD+ oxidoreductase (rxn01530_c0), EC 1.1.1.1
   NAD + Retinol ⇌ H+ + NADH + Retinal  (cytosol)
   Genes: k141_9955_6_1184

4. Propane-1,3-diol:NAD+ 1-oxidoreductase (rxn01710_c0), EC 1.1.1.1
   H+ + NADH + Propanal ⇌ NAD + Optal  (cytosol)
   Genes: k141_9955_6_1184

5. Phenylethylalcohol:NAD+ oxidoreductase (rxn01902_c0), EC 1.1.1.1
   NAD + 2-phenylethanol ⇌ H+ + NADH + alpha-Tolualdehyde  (cytosol)
   Genes: k141_9955_6_1184

6. 4-Hydroxyphenylethanol:NAD+ oxidoreductase (rxn02996_c0), EC 1.1.1.1
   NAD + Tyrosol ⇌ H+ + NADH + 4-Hydroxyphenylacetaldehyde  (cytosol)
   Genes: k141_9955_6_1184

7. rxn03282 (rxn03282_c0), EC 1.1.1.1
   NAD + 5beta-Cholestane-3alpha,7alpha,26-triol ⇌ H+ + NADH + 3alpha,7alpha-Dihydroxy-5beta-cholestan-26-al  (cytosol)
   Genes: k141_9955_6_1184

8. 3,4-Dihydroxyphenylethyleneglycol:NAD+ oxidoreductase (rxn03333_c0), EC 1.1.1.1
   NAD + 3,4-Dihydroxyphenylethyleneglycol ⇌ H+ + NADH + 3,4-Dihydroxymandelaldehyde  (cytosol)
   Genes: k141_9955_6_1184

9. 3-Methylbutanol:NAD(P) oxidoreductase (rxn03955_c0), EC 1.1.1.1
   NAD + Isoamyl alcohol ⇌ H+ + NADH + 3-Methylbutanal  (cytosol)
   Genes: k141_9955_6_1184

10. 1-hydroxymethylnaphthalene:NAD+ oxidoreductase (rxn04726_c0), EC 1.1.1.1
   NAD + 1-Naphthalenemethanol ⇌ H+ + NADH + 1-Naphthaldehyde  (cytosol)
   Genes: k141_9955_6_1184

11. (2-naphthyl)methanol:NAD+ oxidoreductase (rxn04736_c0), EC 1.1.1.1
   NAD + (2-Naphthyl)methanol ⇌ H+ + NADH + 2-Naphthaldehyde  (cytosol)
   Genes: k141_9955_6_1184

12. Trichloroethanol:NAD+ oxidoreductase (rxn04908_c0), EC 1.1.1.1
   H+ + NADH + Chloral hydrate → H2O + NAD + Trichloroethanol  (cytosol)
   Genes: k141_9955_6_1184

13. alcophosphamide:NAD+ oxidoreductase (rxn11809_c0), EC 1.1.1.1
   H+ + NADH + Aldophosphamide ⇌ NAD + Alcophosphamide  (cytosol)
   Genes: k141_9955_6_1184

14. 2-phenyl-1,3-propanediol monocarbamate:NAD+ oxidoreductase (rxn11834_c0), EC 1.1.1.1
   NAD + 2-Phenyl-1,3-propanediol monocarbamate ⇌ H+ + NADH + 3-Carbamoyl-2-phenylpropionaldehyde  (cytosol)
   Genes: k141_9955_6_1184

15. 4-hydroxy-5-phenyltetrahydro-1,3-oxazin-2-one:NAD+ oxidoreductase (rxn11838_c0), EC 1.1.1.1
   NAD + 4-Hydroxy-5-phenyltetrahydro-1,3-oxazin-2-one ⇌ H+ + NADH + 5-Phenyl-1,3-oxazinane-2,4-dione  (cytosol)
   Genes: k141_9955_6_1184

16. trans-3-Chloro-2-propene-1-ol:NAD+ oxidoreductase (rxn14054_c0), EC 1.1.1.1
   NAD + trans-3-Chloro-2-propene-1-ol ⇌ H+ + NADH + 3-Chloroallyl aldehyde  (cytosol)
   Genes: k141_9955_6_1184

17. cis-3-Chloro-2-propene-1-ol:NAD+ oxidoreductase (rxn14089_c0), EC 1.1.1.1
   NAD + cis-3-Chloro-2-propene-1-ol ⇌ H+ + NADH + cis-3-Chloroallyl aldehyde  (cytosol)
   Genes: k141_9955_6_1184

Genes: k141_9955_6_1184, k141_6732_899_123